One subsystem of Model Exported from COBRA Toolbox (hongzhonglu/yeast_GEM_multi_omics_analysis), a genome-scale metabolic model of Saccharomyces cerevisiae S288C: 15 reactions and 1 gene.

reaction | equation | compartment | EC | gene rule | PMID
H2O transport, cytoplasm-mitochondrial membrane | H2O (s_0803) <-> H2O (s_3226) | cytoplasm | - | - | -
carbon dioxide transport, cytoplasm-mitochondrial membrane | CO2 (s_0456) <-> CO2 (s_3129) | cytoplasm | - | - | -
palmitoleoyl-CoA transport, cytoplasm-mitochondrial membrane | palmitoleoyl-CoA(4-) (s_2877) <-> palmitoleoyl-CoA(4-) (s_3320) | cytoplasm | - | - | -
oleoyl-CoA transport, cytoplasm-mitochondrial membrane | oleoyl-CoA (s_1262) <-> oleoyl-CoA (s_3322) | cytoplasm | - | - | -
diglyceride (1-16:0, 2-16:1) transport, mitochondrial membrane-cytoplasm | diglyceride (1-16:0, 2-16:1) (s_3521) <-> diglyceride (1-16:0, 2-16:1) (s_3497) | cytoplasm | - | - | -
diglyceride (1-16:1, 2-16:1) transport, mitochondrial membrane-cytoplasm | diglyceride (1-16:1, 2-16:1) (s_3522) <-> diglyceride (1-16:1, 2-16:1) (s_3500) | cytoplasm | - | - | -
diglyceride (1-18:0, 2-16:1) transport, mitochondrial membrane-cytoplasm | diglyceride (1-18:0, 2-16:1) (s_3523) <-> diglyceride (1-18:0, 2-16:1) (s_3502) | cytoplasm | - | - | -
diglyceride (1-18:1, 2-16:1) transport, mitochondrial membrane-cytoplasm | diglyceride (1-18:1, 2-16:1) (s_3524) <-> diglyceride (1-18:1, 2-16:1) (s_3504) | cytoplasm | - | - | -
diglyceride (1-16:0, 2-18:1) transport, mitochondrial membrane-cytoplasm | diglyceride (1-16:0, 2-18:1) (s_3525) <-> diglyceride (1-16:0, 2-18:1) (s_3506) | cytoplasm | - | - | -
diglyceride (1-16:1, 2-18:1) transport, mitochondrial membrane-cytoplasm | diglyceride (1-16:1, 2-18:1) (s_3526) <-> diglyceride (1-16:1, 2-18:1) (s_3508) | cytoplasm | - | - | -
palmitate transport, mitochondrial membrane-cytoplasm | palmitate (s_3271) <-> palmitate (s_1286) | cytoplasm | - | - | -
stearate transport, mitochondrial membrane-cytoplasm | stearate (s_3277) <-> stearate (s_1449) | cytoplasm | - | - | -
coenzyme A transport, mitochondrial membrane-cytoplasm | CoA (s_3321) <-> CoA (s_0529) | cytoplasm | - | LEU5 [YHR002W] | -
phosphatidylglycerol transport | phosphatidylglycerol backbone (s_3736) -> phosphatidylglycerol backbone (s_3737) | cytoplasm | - | - | -
cardiolipin transport | cardiolipin backbone (s_3738) -> cardiolipin backbone (s_3739) | cytoplasm | - | - | -

Subsystem: Transport [c, mm]